AGORA2 Aeromonas hydrophila 187: Vitamin B2 metabolism
Organism: Aeromonas hydrophila 187
14 reactions and 21 genes.

1. 3,4-Dihydroxy-2-butanone-4-phosphate synthase, EC 4.1.99.12
   D-ribulose 5-phosphate(2-) -> 3,4-dihydroxy-2-butanone 4-phosphate + Formate + H+  (cytosol)
   Genes: 1268077.3."3670_6.peg or 1268077.3.4263_6".peg

2. riboflavin synthase, EC 2.5.1.9
   4-(1-D-Ribitylamino)-5-aminouracil + 3,4-dihydroxy-2-butanone 4-phosphate -> 6,7-Dimethyl-8-(1-D-ribityl)lumazine + 2 H2O + phosphate  (cytosol)
   Genes: 1268077.3.4262_8.peg

3. riboflavin synthase, EC 2.5.1.9
   2 6,7-Dimethyl-8-(1-D-ribityl)lumazine -> 4-(1-D-Ribitylamino)-5-aminouracil + Riboflavin  (cytosol)
   Genes: 1268077.3."2673_10.peg or 1268077.3.4264_10".peg

4. Riboflavin Kinase, EC 2.7.1.26
   ATP + Riboflavin -> ADP + FMN + H+  (cytosol)
   Genes: 1268077.3.1823_17_19.peg

5. FMN Adenylyltransferase, EC 2.7.7.2
   ATP + FMN + H+ -> FAD + Diphosphate  (cytosol)
   Genes: 1268077.3.1823_17_19.peg

6. FMN reductase, EC 1.5.1.29
   FMN + H+ + NADH -> Reduced FMN + NAD+  (cytosol)
   Genes: WP_001239389.1

7. diaminohydroxyphosphoribosylaminopryrimidine deaminase (25drapp), EC 3.5.4.26
   2,5-Diamino-6-(ribosylamino)-4-(3H)-pyrimidinone 5-phosphate + H2O + H+ -> 5-Amino-6-(5-phosphoribosylamino)uracil + Ammonium  (cytosol)
   Genes: 1268077.3.4265_2_5.peg

8. 5-amino-6-(5-phosphoribosylamino)uracil reductase, EC 1.1.1.193
   5-Amino-6-(5-phosphoribosylamino)uracil + H+ + NADPH -> 5-Amino-6-(5-phosphoribitylamino)uracil + NADP+  (cytosol)
   Genes: 1268077.3.4265_2_5.peg

9. pyrimidine phosphatase, EC 3.1.3.-
   5-Amino-6-(5-phosphoribitylamino)uracil + H2O -> 4-(1-D-Ribitylamino)-5-aminouracil + phosphate  (cytosol)

10. Ferroxidase, EC 1.16.3.1
   4 Fe2+ + 4 H+ + O2 -> 4 Fe3+ + 2 H2O  (cytosol)
   Genes: F880_RS0120370

11. GTP cyclohydrolase II, EC 3.5.4.25
   GTP + 3 H2O -> 2,5-Diamino-6-hydroxy-4-(5-phosphoribosylamino)-pyrimidine + Formate + 2 H+ + Diphosphate  (cytosol)
   Genes: 1268077.3."4263_6.peg or 1268077.3.890".peg

12. diaminohydroxyphosphoribosylaminopyrimidine deaminase, EC 3.5.4.26
   2,5-Diamino-6-hydroxy-4-(5-phosphoribosylamino)-pyrimidine + H2O + H+ -> 5-Amino-6-(5-phosphoribosylamino)uracil + Ammonium  (cytosol)
   Genes: (F880_RS0121860 and F880_RS0121860) or (F880_RS0114070 or WP_017782798.1)

13. GTP diphosphokinase, EC 2.7.6.5
   ATP + GTP -> AMP + Guanosine 3-diphosphate 5-triphosphate + H+  (cytosol)
   Genes: F880_RS0119340 or F880_RS0119945 or WP_005309420.1

14. 5-Nucleotidase (dTMP), EC 3.1.3.35, 3.1.3.5, 3.1.3.89
   H2O + NMN -> phosphate + N-Ribosylnicotinamide  (cytosol)
   Genes: (F880_RS0104300 or F880_RS0113365 or F880_RS0108015) or F880_RS0117185